Transport of unknown mechanism in an organism or community that the file does not name
Subsystem of P1_G9 (Mvgnu/glyclact), a genome-scale metabolic model of an organism or community that the file does not name. It holds 3 reactions.
The model file names no subsystems; reactions are grouped by the subsystem or pathway that their identifiers have in BiGG, VMH, KEGG or MetaCyc, so a group may be only a fragment of its pathway.

- Acetamide [extracellular space] => Acetamide [cytosol]. Acetamide transport, extracellular, no gene assigned.
- Biotin [cytosol] <=> Biotin [extracellular space]. Release of biotin across the basolatral membrane, no gene assigned.
- Hydroxylamine [extracellular space] => Hydroxylamine [cytosol]. HAMt, no gene assigned.